Automatically generated from KEGG database (eljungqvist/eciGEL): Reactions with no subsystem (part 3 of 3)
Organism: an organism or community that the file does not name
845 reactions and 630 genes.

636. usage_prot_AKU27540.1
   prot_pool -> prot_AKU27540.1  (cytosol)
   Genes: IB49_15395

637. usage_prot_AKU27542.1
   prot_pool -> prot_AKU27542.1  (cytosol)
   Genes: IB49_15405

638. usage_prot_AKU27543.1
   prot_pool -> prot_AKU27543.1  (cytosol)
   Genes: IB49_15410

639. usage_prot_AKU27544.1
   prot_pool -> prot_AKU27544.1  (cytosol)
   Genes: IB49_15415

640. usage_prot_AKU27546.1
   prot_pool -> prot_AKU27546.1  (cytosol)
   Genes: IB49_15425

641. usage_prot_AKU27549.1
   prot_pool -> prot_AKU27549.1  (cytosol)
   Genes: IB49_15440

642. usage_prot_AKU27554.1
   prot_pool -> prot_AKU27554.1  (cytosol)
   Genes: IB49_15470

643. usage_prot_AKU27558.1
   prot_pool -> prot_AKU27558.1  (cytosol)
   Genes: IB49_15495

644. usage_prot_AKU27563.1
   prot_pool -> prot_AKU27563.1  (cytosol)
   Genes: IB49_15520

645. usage_prot_AKU27564.1
   prot_pool -> prot_AKU27564.1  (cytosol)
   Genes: IB49_15525

646. usage_prot_AKU27572.1
   prot_pool -> prot_AKU27572.1  (cytosol)
   Genes: IB49_15570

647. usage_prot_AKU27573.1
   prot_pool -> prot_AKU27573.1  (cytosol)
   Genes: IB49_15575

648. usage_prot_AKU27574.1
   prot_pool -> prot_AKU27574.1  (cytosol)
   Genes: IB49_15580

649. usage_prot_AKU27577.1
   prot_pool -> prot_AKU27577.1  (cytosol)
   Genes: IB49_15600

650. usage_prot_AKU27581.1
   prot_pool -> prot_AKU27581.1  (cytosol)
   Genes: IB49_15620

651. usage_prot_AKU27590.1
   prot_pool -> prot_AKU27590.1  (cytosol)
   Genes: IB49_15675

652. usage_prot_AKU27592.1
   prot_pool -> prot_AKU27592.1  (cytosol)
   Genes: IB49_15685

653. usage_prot_AKU27593.1
   prot_pool -> prot_AKU27593.1  (cytosol)
   Genes: IB49_15690

654. usage_prot_AKU27594.1
   prot_pool -> prot_AKU27594.1  (cytosol)
   Genes: IB49_15695

655. usage_prot_AKU27595.1
   prot_pool -> prot_AKU27595.1  (cytosol)
   Genes: IB49_15700

656. usage_prot_AKU27596.1
   prot_pool -> prot_AKU27596.1  (cytosol)
   Genes: IB49_15705

657. usage_prot_AKU27609.1
   prot_pool -> prot_AKU27609.1  (cytosol)
   Genes: IB49_15775

658. usage_prot_AKU27620.1
   prot_pool -> prot_AKU27620.1  (cytosol)
   Genes: IB49_15845

659. usage_prot_AKU27622.1
   prot_pool -> prot_AKU27622.1  (cytosol)
   Genes: IB49_15855

660. usage_prot_AKU27623.1
   prot_pool -> prot_AKU27623.1  (cytosol)
   Genes: IB49_15860

661. usage_prot_AKU27639.1
   prot_pool -> prot_AKU27639.1  (cytosol)
   Genes: IB49_15980

662. usage_prot_AKU27641.1
   prot_pool -> prot_AKU27641.1  (cytosol)
   Genes: IB49_15990

663. usage_prot_AKU27642.1
   prot_pool -> prot_AKU27642.1  (cytosol)
   Genes: IB49_15995

664. usage_prot_AKU27643.1
   prot_pool -> prot_AKU27643.1  (cytosol)
   Genes: IB49_16000

665. usage_prot_AKU27644.1
   prot_pool -> prot_AKU27644.1  (cytosol)
   Genes: IB49_16005

666. usage_prot_AKU27645.1
   prot_pool -> prot_AKU27645.1  (cytosol)
   Genes: IB49_16015

667. usage_prot_AKU27646.1
   prot_pool -> prot_AKU27646.1  (cytosol)
   Genes: IB49_16020

668. usage_prot_AKU27647.1
   prot_pool -> prot_AKU27647.1  (cytosol)
   Genes: IB49_16025

669. usage_prot_AKU27653.1
   prot_pool -> prot_AKU27653.1  (cytosol)
   Genes: IB49_16065

670. usage_prot_AKU27661.1
   prot_pool -> prot_AKU27661.1  (cytosol)
   Genes: IB49_16115

671. usage_prot_AKU27662.1
   prot_pool -> prot_AKU27662.1  (cytosol)
   Genes: IB49_16120

672. usage_prot_AKU27663.1
   prot_pool -> prot_AKU27663.1  (cytosol)
   Genes: IB49_16125

673. usage_prot_AKU27667.1
   prot_pool -> prot_AKU27667.1  (cytosol)
   Genes: IB49_16150

674. usage_prot_AKU27671.1
   prot_pool -> prot_AKU27671.1  (cytosol)
   Genes: IB49_16175

675. usage_prot_AKU27672.1
   prot_pool -> prot_AKU27672.1  (cytosol)
   Genes: IB49_16180

676. usage_prot_AKU27686.1
   prot_pool -> prot_AKU27686.1  (cytosol)
   Genes: IB49_16255

677. usage_prot_AKU27688.1
   prot_pool -> prot_AKU27688.1  (cytosol)
   Genes: IB49_16270

678. usage_prot_AKU27689.1
   prot_pool -> prot_AKU27689.1  (cytosol)
   Genes: IB49_16275

679. usage_prot_AKU27702.1
   prot_pool -> prot_AKU27702.1  (cytosol)
   Genes: IB49_16340

680. usage_prot_AKU27729.1
   prot_pool -> prot_AKU27729.1  (cytosol)
   Genes: IB49_16485

681. usage_prot_AKU27731.1
   prot_pool -> prot_AKU27731.1  (cytosol)
   Genes: IB49_16495

682. usage_prot_AKU27732.1
   prot_pool -> prot_AKU27732.1  (cytosol)
   Genes: IB49_16505

683. usage_prot_AKU27735.1
   prot_pool -> prot_AKU27735.1  (cytosol)
   Genes: IB49_16520

684. usage_prot_AKU27751.1
   prot_pool -> prot_AKU27751.1  (cytosol)
   Genes: IB49_16610

685. usage_prot_AKU27752.1
   prot_pool -> prot_AKU27752.1  (cytosol)
   Genes: IB49_16615

686. usage_prot_AKU27753.1
   prot_pool -> prot_AKU27753.1  (cytosol)
   Genes: IB49_16620

687. usage_prot_AKU27768.1
   prot_pool -> prot_AKU27768.1  (cytosol)
   Genes: IB49_16705

688. usage_prot_AKU27775.1
   prot_pool -> prot_AKU27775.1  (cytosol)
   Genes: IB49_16750

689. usage_prot_AKU27776.1
   prot_pool -> prot_AKU27776.1  (cytosol)
   Genes: IB49_16755

690. usage_prot_AKU27788.1
   prot_pool -> prot_AKU27788.1  (cytosol)
   Genes: IB49_16820

691. usage_prot_AKU27789.1
   prot_pool -> prot_AKU27789.1  (cytosol)
   Genes: IB49_16825

692. usage_prot_AKU27790.1
   prot_pool -> prot_AKU27790.1  (cytosol)
   Genes: IB49_16830

693. usage_prot_AKU27791.1
   prot_pool -> prot_AKU27791.1  (cytosol)
   Genes: IB49_16835

694. usage_prot_AKU27797.1
   prot_pool -> prot_AKU27797.1  (cytosol)
   Genes: IB49_16875

695. usage_prot_AKU27802.1
   prot_pool -> prot_AKU27802.1  (cytosol)
   Genes: IB49_16905

696. usage_prot_AKU27814.1
   prot_pool -> prot_AKU27814.1  (cytosol)
   Genes: IB49_16985

697. usage_prot_AKU27817.1
   prot_pool -> prot_AKU27817.1  (cytosol)
   Genes: IB49_17005

698. usage_prot_AKU27823.1
   prot_pool -> prot_AKU27823.1  (cytosol)
   Genes: IB49_17040

699. usage_prot_AKU27831.1
   prot_pool -> prot_AKU27831.1  (cytosol)
   Genes: IB49_17085

700. usage_prot_AKU27834.1
   prot_pool -> prot_AKU27834.1  (cytosol)
   Genes: IB49_17110

701. usage_prot_AKU27835.1
   prot_pool -> prot_AKU27835.1  (cytosol)
   Genes: IB49_17115

702. usage_prot_AKU27863.1
   prot_pool -> prot_AKU27863.1  (cytosol)
   Genes: IB49_17385

703. usage_prot_AKU27865.1
   prot_pool -> prot_AKU27865.1  (cytosol)
   Genes: IB49_17395

704. usage_prot_AKU27871.1
   prot_pool -> prot_AKU27871.1  (cytosol)
   Genes: IB49_17435

705. usage_prot_AKU27872.1
   prot_pool -> prot_AKU27872.1  (cytosol)
   Genes: IB49_17440

706. usage_prot_AKU27880.1
   prot_pool -> prot_AKU27880.1  (cytosol)
   Genes: IB49_17495

707. usage_prot_AKU27884.1
   prot_pool -> prot_AKU27884.1  (cytosol)
   Genes: IB49_17520

708. usage_prot_AKU27886.1
   prot_pool -> prot_AKU27886.1  (cytosol)
   Genes: IB49_17530

709. usage_prot_AKU27888.1
   prot_pool -> prot_AKU27888.1  (cytosol)
   Genes: IB49_17540

710. usage_prot_AKU27889.1
   prot_pool -> prot_AKU27889.1  (cytosol)
   Genes: IB49_17550

711. usage_prot_AKU27895.1
   prot_pool -> prot_AKU27895.1  (cytosol)
   Genes: IB49_17590

712. usage_prot_AKU27905.1
   prot_pool -> prot_AKU27905.1  (cytosol)
   Genes: IB49_17680

713. usage_prot_AKU27912.1
   prot_pool -> prot_AKU27912.1  (cytosol)
   Genes: IB49_17740

714. usage_prot_AKU27915.1
   prot_pool -> prot_AKU27915.1  (cytosol)
   Genes: IB49_17760

715. usage_prot_AKU27926.1
   prot_pool -> prot_AKU27926.1  (cytosol)
   Genes: IB49_17855

716. usage_prot_AKU27927.1
   prot_pool -> prot_AKU27927.1  (cytosol)
   Genes: IB49_17860

717. usage_prot_AKU27930.1
   prot_pool -> prot_AKU27930.1  (cytosol)
   Genes: IB49_17895

718. usage_prot_AKU27936.1
   prot_pool -> prot_AKU27936.1  (cytosol)
   Genes: IB49_17970

719. usage_prot_AKU27940.1
   prot_pool -> prot_AKU27940.1  (cytosol)
   Genes: IB49_17990

720. usage_prot_AKU27941.1
   prot_pool -> prot_AKU27941.1  (cytosol)
   Genes: IB49_17995

721. usage_prot_AKU27943.1
   prot_pool -> prot_AKU27943.1  (cytosol)
   Genes: IB49_18010

722. usage_prot_AKU27944.1
   prot_pool -> prot_AKU27944.1  (cytosol)
   Genes: IB49_18015

723. usage_prot_AKU27945.1
   prot_pool -> prot_AKU27945.1  (cytosol)
   Genes: IB49_18020

724. usage_prot_AKU27946.1
   prot_pool -> prot_AKU27946.1  (cytosol)
   Genes: IB49_18025

725. usage_prot_AKU27955.1
   prot_pool -> prot_AKU27955.1  (cytosol)
   Genes: IB49_18085

726. usage_prot_AKU27956.1
   prot_pool -> prot_AKU27956.1  (cytosol)
   Genes: IB49_18090

727. usage_prot_AKU27963.1
   prot_pool -> prot_AKU27963.1  (cytosol)
   Genes: IB49_18150

728. usage_prot_AKU27972.1
   prot_pool -> prot_AKU27972.1  (cytosol)
   Genes: IB49_18245

729. usage_prot_AKU27985.1
   prot_pool -> prot_AKU27985.1  (cytosol)
   Genes: IB49_18355

730. usage_prot_AKU27986.1
   prot_pool -> prot_AKU27986.1  (cytosol)
   Genes: IB49_18360

731. usage_prot_AKU27987.1
   prot_pool -> prot_AKU27987.1  (cytosol)
   Genes: IB49_18365

732. usage_prot_AKU27988.1
   prot_pool -> prot_AKU27988.1  (cytosol)
   Genes: IB49_18375

733. usage_prot_AKU27989.1
   prot_pool -> prot_AKU27989.1  (cytosol)
   Genes: IB49_18380

734. usage_prot_AKU27996.1
   prot_pool -> prot_AKU27996.1  (cytosol)
   Genes: IB49_18420

735. usage_prot_Pseudoprot1
   prot_pool -> prot_Pseudoprot1  (cytosol)
   Genes: IB49_00430

736. usage_prot_Pseudoprot10
   prot_pool -> prot_Pseudoprot10  (cytosol)
   Genes: IB49_13795

737. usage_prot_Pseudoprot11
   prot_pool -> prot_Pseudoprot11  (cytosol)
   Genes: IB49_05065

738. usage_prot_Pseudoprot12
   prot_pool -> prot_Pseudoprot12  (cytosol)
   Genes: IB49_13625

739. usage_prot_Pseudoprot2
   prot_pool -> prot_Pseudoprot2  (cytosol)
   Genes: IB49_00915

740. usage_prot_Pseudoprot3
   prot_pool -> prot_Pseudoprot3  (cytosol)
   Genes: IB49_00960

741. usage_prot_Pseudoprot4
   prot_pool -> prot_Pseudoprot4  (cytosol)
   Genes: IB49_04485

742. usage_prot_Pseudoprot5
   prot_pool -> prot_Pseudoprot5  (cytosol)
   Genes: IB49_05560

743. usage_prot_Pseudoprot6
   prot_pool -> prot_Pseudoprot6  (cytosol)
   Genes: IB49_13335

744. usage_prot_Pseudoprot7
   prot_pool -> prot_Pseudoprot7  (cytosol)
   Genes: IB49_16075

745. usage_prot_Pseudoprot8
   prot_pool -> prot_Pseudoprot8  (cytosol)
   Genes: IB49_16565

746. usage_prot_Pseudoprot9
   prot_pool -> prot_Pseudoprot9  (cytosol)
   Genes: IB49_17045

747. ATP_Synthase
   ADP [cytosol] + Orthophosphate [cytosol] + 4 H_e [extracellular] -> H2O [cytosol] + ATP [cytosol] + 3 H+ [cytosol]
   Genes: IB49_09335 and IB49_09340 and IB49_09345 and IB49_09350 and IB49_09355 and IB49_09360 and IB49_09365 and IB49_09370 and IB49_09375 and IB49_16340 and IB49_00730

748. Cellobiose_importABC
   2 ADP [cytosol] + 2 Orthophosphate [cytosol] + 2 H+ [cytosol] + Cellobiose [cytosol] -> 2 H2O [cytosol] + 2 ATP [cytosol] + CELB [extracellular]
   Genes: IB49_13790 and IB49_13800 and IB49_13425

749. Cellobiose_importABC (reversible) (Cellobiose_importABC_REV)
   2 H2O [cytosol] + 2 ATP [cytosol] + CELB [extracellular] -> 2 ADP [cytosol] + 2 Orthophosphate [cytosol] + 2 H+ [cytosol] + Cellobiose [cytosol]
   Genes: IB49_13790 and IB49_13800 and IB49_13425

750. cellobiose glucohydrolase (R00026), EC 3.2.1.21
   H2O + Cellobiose -> 2 beta-D-Glucose  (cytosol)
   Genes: IB49_08540
   Note: Included by getKEGGModelForOrganism (using HMMs)

751. cellobiose glucohydrolase (reversible) (R00026_REV), EC 3.2.1.21
   2 beta-D-Glucose -> H2O + Cellobiose  (cytosol)
   Genes: IB49_08540
   Note: Included by getKEGGModelForOrganism (using HMMs)

752. Complex_I
   NADH [cytosol] + 4 H+ [cytosol] + Q-cytochrome [cytosol] -> NAD+ [cytosol] + 3 H_e [extracellular] + Q-cytochromeH2 [cytosol]
   Genes: IB49_09280 and IB49_09330 and IB49_09325 and IB49_09315 and IB49_09310 and IB49_09305 and IB49_09300 and IB49_09295 and IB49_09290 and IB49_09285 and IB49_09280 and IB49_05305 and IB49_05310 and IB49_04735 and IB49_06865

753. Complex_III
   0.5 Oxygen [cytosol] + 2 H+ [cytosol] + Q-cytochromeH2 [cytosol] -> H2O [cytosol] + 2 H_e [extracellular] + Q-cytochrome [cytosol]
   Genes: IB49_15690 and IB49_15695 and IB49_15700 and IB49_15705 and IB49_18085 and IB49_18090

754. Complex_II
   3 H+ [cytosol] + FADH2 [cytosol] + Q-cytochrome [cytosol] -> FAD [cytosol] + H_e [extracellular] + Q-cytochromeH2 [cytosol]
   Genes: IB49_05230 and IB49_05235

755. Dihydrolipoamide:NAD+ oxidoreductase (R01698_EXP_1), EC 1.8.1.4
   NAD+ + Dihydrolipoamide -> NADH + H+ + Lipoamide  (cytosol)
   Genes: IB49_15580
   Note: Included by getKEGGModelForOrganism (using HMMs)

756. Dihydrolipoamide:NAD+ oxidoreductase (reversible) (R01698_REV_EXP_1), EC 1.8.1.4
   NADH + H+ + Lipoamide -> NAD+ + Dihydrolipoamide  (cytosol)
   Genes: IB49_15580
   Note: Included by getKEGGModelForOrganism (using HMMs)

757. Dihydrolipoamide:NAD+ oxidoreductase (R01698_EXP_2), EC 1.8.1.4
   NAD+ + Dihydrolipoamide -> NADH + H+ + Lipoamide  (cytosol)
   Genes: IB49_03685
   Note: Included by getKEGGModelForOrganism (using HMMs)

758. Dihydrolipoamide:NAD+ oxidoreductase (reversible) (R01698_REV_EXP_2), EC 1.8.1.4
   NADH + H+ + Lipoamide -> NAD+ + Dihydrolipoamide  (cytosol)
   Genes: IB49_03685
   Note: Included by getKEGGModelForOrganism (using HMMs)

759. (R,R)-tartrate carboxy-lyase (D-glycerate-forming) (R01751), EC 4.1.1.73
   H+ + (R,R)-Tartaric acid -> CO2 + D-Glycerate  (cytosol)
   Genes: IB49_09780
   Note: Included by getKEGGModelForOrganism (using HMMs)

760. (R,R)-tartrate carboxy-lyase (D-glycerate-forming) (reversible) (R01751_REV), EC 4.1.1.73
   CO2 + D-Glycerate -> H+ + (R,R)-Tartaric acid  (cytosol)
   Genes: IB49_09780
   Note: Included by getKEGGModelForOrganism (using HMMs)

761. NADPH:oxidized-thioredoxin oxidoreductase (R02016), EC 1.8.1.9
   NADP+ + Thioredoxin -> NADPH + H+ + Thioredoxin disulfide  (cytosol)
   Genes: IB49_07485
   Note: Included by getKEGGModelForOrganism (using HMMs)

762. NADPH:oxidized-thioredoxin oxidoreductase (reversible) (R02016_REV), EC 1.8.1.9
   NADPH + H+ + Thioredoxin disulfide -> NADP+ + Thioredoxin  (cytosol)
   Genes: IB49_07485
   Note: Included by getKEGGModelForOrganism (using HMMs)

763. O3-acetyl-L-serine:thiosulfate 2-amino-2-carboxyethyltransferase (reducing, L-cysteine-forming); (R04859_EXP_1), EC 2.5.1.47, 2.5.1.49
   Thiosulfate + Thioredoxin + O-Acetyl-L-serine -> Acetate + Sulfite + L-Cysteine + Thioredoxin disulfide  (cytosol)
   Genes: IB49_10545
   Note: Included by getKEGGModelForOrganism (using HMMs)

764. O3-Acetyl-L-serine acetate-lyase (adding hydrogen sulfide) (reversible) (R03601_REV), EC 2.5.1.47
   Acetate + H+ + L-Selenocysteine -> O-Acetyl-L-serine + Hydrogen selenide  (cytosol)
   Genes: IB49_10545
   Note: Included by getKEGGModelForOrganism (using HMMs)

765. O3-Acetyl-L-serine acetate-lyase (adding hydrogen sulfide) (R03601), EC 2.5.1.47
   O-Acetyl-L-serine + Hydrogen selenide -> Acetate + H+ + L-Selenocysteine  (cytosol)
   Genes: IB49_10545
   Note: Included by getKEGGModelForOrganism (using HMMs)

766. O3-acetyl-L-serine:thiosulfate 2-amino-2-carboxyethyltransferase (reducing, L-cysteine-forming); (reversible) (R04859_REV_EXP_1), EC 2.5.1.47, 2.5.1.49
   Acetate + Sulfite + L-Cysteine + Thioredoxin disulfide -> Thiosulfate + Thioredoxin + O-Acetyl-L-serine  (cytosol)
   Genes: IB49_10545
   Note: Included by getKEGGModelForOrganism (using HMMs)

767. O3-acetyl-L-serine:thiosulfate 2-amino-2-carboxyethyltransferase (reducing, L-cysteine-forming); (R04859_EXP_2), EC 2.5.1.47, 2.5.1.49
   Thiosulfate + Thioredoxin + O-Acetyl-L-serine -> Acetate + Sulfite + L-Cysteine + Thioredoxin disulfide  (cytosol)
   Genes: IB49_11840
   Note: Included by getKEGGModelForOrganism (using HMMs)

768. O3-acetyl-L-serine:thiosulfate 2-amino-2-carboxyethyltransferase (reducing, L-cysteine-forming); (reversible) (R04859_REV_EXP_2), EC 2.5.1.47, 2.5.1.49
   Acetate + Sulfite + L-Cysteine + Thioredoxin disulfide -> Thiosulfate + Thioredoxin + O-Acetyl-L-serine  (cytosol)
   Genes: IB49_11840
   Note: Included by getKEGGModelForOrganism (using HMMs)

769. O-Acetylhomoserine succinate-lyase (adding cysteine) (reversible) (R04945_REV_EXP_1), EC 2.5.1.48
   Acetate + H+ + L-Selenocystathionine -> O-Acetyl-L-homoserine + L-Selenocysteine  (cytosol)
   Genes: IB49_04570
   Note: Included by getKEGGModelForOrganism (using HMMs)

770. O-Acetylhomoserine succinate-lyase (adding cysteine) (R04945_EXP_1), EC 2.5.1.48
   O-Acetyl-L-homoserine + L-Selenocysteine -> Acetate + H+ + L-Selenocystathionine  (cytosol)
   Genes: IB49_04570
   Note: Included by getKEGGModelForOrganism (using HMMs)

771. O-Acetylhomoserine succinate-lyase (adding cysteine) (reversible) (R04945_REV_EXP_2), EC 2.5.1.48
   Acetate + H+ + L-Selenocystathionine -> O-Acetyl-L-homoserine + L-Selenocysteine  (cytosol)
   Genes: IB49_14655
   Note: Included by getKEGGModelForOrganism (using HMMs)

772. O-Acetylhomoserine succinate-lyase (adding cysteine) (R04945_EXP_2), EC 2.5.1.48
   O-Acetyl-L-homoserine + L-Selenocysteine -> Acetate + H+ + L-Selenocystathionine  (cytosol)
   Genes: IB49_14655
   Note: Included by getKEGGModelForOrganism (using HMMs)

773. Selenocystathionine Lysteine-lyase (deaminating) (R04930), EC 4.4.1.1
   H2O + L-Selenocystathionine -> Ammonia + H+ + 2-Oxobutanoate + L-Selenocysteine  (cytosol)
   Genes: IB49_04570
   Note: Included by getKEGGModelForOrganism (using HMMs)

774. (S)-2-Aceto-2-hydroxybutanoate pyruvate-lyase (carboxylating) (R04673), EC 2.2.1.6
   2-Oxobutanoate + 2-(alpha-Hydroxyethyl)thiamine diphosphate -> Thiamin diphosphate + (S)-2-Aceto-2-hydroxybutanoate  (cytosol)
   Genes: IB49_05185 and IB49_05180
   Note: Included by getKEGGModelForOrganism (using HMMs)

775. (S)-2-Aceto-2-hydroxybutanoate pyruvate-lyase (carboxylating) (reversible) (R04673_REV), EC 2.2.1.6
   Thiamin diphosphate + (S)-2-Aceto-2-hydroxybutanoate -> 2-Oxobutanoate + 2-(alpha-Hydroxyethyl)thiamine diphosphate  (cytosol)
   Genes: IB49_05185 and IB49_05180
   Note: Included by getKEGGModelForOrganism (using HMMs)

776. L-Serine hydro-lyase (adding homocysteine) (reversible) (R04942_REV), EC 4.2.1.22
   H2O + L-Selenocystathionine -> L-Serine + Selenohomocysteine  (cytosol)
   Genes: IB49_17970
   Note: Included by getKEGGModelForOrganism (using HMMs)

777. L-Serine hydro-lyase (adding homocysteine) (R04942), EC 4.2.1.22
   L-Serine + Selenohomocysteine -> H2O + L-Selenocystathionine  (cytosol)
   Genes: IB49_17970
   Note: Included by getKEGGModelForOrganism (using HMMs)

778. O-Succinyl-L-homoserine succinate-lyase (adding cysteine) (R02508_EXP_1), EC 2.5.1.48
   L-Cysteine + O-Succinyl-L-homoserine -> Succinate + H+ + Cystathionine  (cytosol)
   Genes: IB49_04570
   Note: Included by getKEGGModelForOrganism (using HMMs)

779. O-Succinyl-L-homoserine succinate-lyase (adding cysteine) (R02508_EXP_2), EC 2.5.1.48
   L-Cysteine + O-Succinyl-L-homoserine -> Succinate + H+ + Cystathionine  (cytosol)
   Genes: IB49_14655
   Note: Included by getKEGGModelForOrganism (using HMMs)

780. dTDPglucose 4-epimerase (R02984), EC 5.1.3.2
   dTDP-glucose -> dTDP-galactose  (cytosol)
   Genes: IB49_09080
   Note: Included by getKEGGModelForOrganism (using HMMs)

781. dTDPglucose 4-epimerase (reversible) (R02984_REV), EC 5.1.3.2
   dTDP-galactose -> dTDP-glucose  (cytosol)
   Genes: IB49_09080
   Note: Included by getKEGGModelForOrganism (using HMMs)

782. 3alpha,7alpha-Dihydroxy-5beta-cholestan-26-al:NAD+ oxidoreductase (R04506), EC 1.2.1.3
   H2O + NAD+ + 3alpha,7alpha-Dihydroxy-5beta-cholestan-26-al -> NADH + 2 H+ + 3alpha,7alpha-Dihydroxy-5beta-cholestanate  (cytosol)
   Genes: IB49_05715
   Note: Included by getKEGGModelForOrganism (using HMMs)

783. alkaline phosphatase (R04620), EC 3.1.3.1
   3 H2O + 7,8-Dihydroneopterin 3-triphosphate -> 3 Orthophosphate + 7,8-Dihydroneopterin  (cytosol)
   Genes: IB49_05390

784. 2-amino-4-hydroxy-6-(erythro-1,2,3-trihydroxypropyl) dihydropteridine triphosphate hydrolase (R04639), EC 3.5.4.16
   2,5-Diamino-6-(5-triphosphoryl-3,4-trihydroxy-2-oxopentyl)-amino-4-oxopyrimidine -> H2O + 7,8-Dihydroneopterin 3-triphosphate  (cytosol)
   Genes: IB49_02845

785. ATP:L-selenomethione S-adenosyltransferase (R04771), EC 2.5.1.6
   H2O + ATP + L-Selenomethionine -> Orthophosphate + Diphosphate + Se-Adenosylselenomethionine  (cytosol)
   Genes: IB49_06120
   Note: Included by getKEGGModelForOrganism (using HMMs)

786. ATP:L-selenomethione S-adenosyltransferase (reversible) (R04771_REV), EC 2.5.1.6
   Orthophosphate + Diphosphate + Se-Adenosylselenomethionine -> H2O + ATP + L-Selenomethionine  (cytosol)
   Genes: IB49_06120
   Note: Included by getKEGGModelForOrganism (using HMMs)

787. rxn03282 (R04805), EC 1.1.1.1
   NAD+ + 3alpha,7alpha,26-Trihydroxy-5beta-cholestane -> NADH + H+ + 3alpha,7alpha-Dihydroxy-5beta-cholestan-26-al  (cytosol)
   Genes: IB49_13935
   Note: Included by getKEGGModelForOrganism (using HMMs)

788. (reversible) (R04805_REV), EC 1.1.1.1
   NADH + H+ + 3alpha,7alpha-Dihydroxy-5beta-cholestan-26-al -> NAD+ + 3alpha,7alpha,26-Trihydroxy-5beta-cholestane  (cytosol)
   Genes: IB49_13935
   Note: Included by getKEGGModelForOrganism (using HMMs)

789. ATP:adenylylsulfate 3'-phosphotransferase (R04928), EC 2.7.1.25
   ATP + Adenylylselenate -> ADP + 3'-Phosphoadenylylselenate  (cytosol)
   Genes: IB49_12595
   Note: Included by getKEGGModelForOrganism (using HMMs)

790. ATP:adenylylsulfate 3'-phosphotransferase (reversible) (R04928_REV), EC 2.7.1.25
   ADP + 3'-Phosphoadenylylselenate -> ATP + Adenylylselenate  (cytosol)
   Genes: IB49_12595
   Note: Included by getKEGGModelForOrganism (using HMMs)

791. 2,5-diaminopyrimidine nucleoside triphosphate mutase (R05048), EC 3.5.4.16
   2,5-Diaminopyrimidine nucleoside triphosphate -> 2,5-Diamino-6-(5-triphosphoryl-3,4-trihydroxy-2-oxopentyl)-amino-4-oxopyrimidine  (cytosol)
   Genes: IB49_02845

792. 2,5-diaminopyrimidine nucleoside triphosphate mutase (reversible) (R05048_REV), EC 3.5.4.16
   2,5-Diamino-6-(5-triphosphoryl-3,4-trihydroxy-2-oxopentyl)-amino-4-oxopyrimidine -> 2,5-Diaminopyrimidine nucleoside triphosphate  (cytosol)
   Genes: IB49_02845

793. rxn07131 (R06641), EC 2.3.1.-
   8 Malonyl-CoA + Acyl-carrier protein + Malonamoyl-CoA -> 9 CoA + 8 CO2 + 18-Carbamoyl-3,5,7,9,11,13,15,17-octaoxooctadecanoyl-[acp]  (cytosol)
   Genes: IB49_14345
   Note: Included by getKEGGModelForOrganism (using HMMs)

794. (reversible) (R06641_REV), EC 2.3.1.-
   9 CoA + 8 CO2 + 18-Carbamoyl-3,5,7,9,11,13,15,17-octaoxooctadecanoyl-[acp] -> 8 Malonyl-CoA + Acyl-carrier protein + Malonamoyl-CoA  (cytosol)
   Genes: IB49_14345
   Note: Included by getKEGGModelForOrganism (using HMMs)

795. malonyl-CoA:acetate malonyltransferase (tetracenomycin-F2-forming) (R10960), EC 2.3.1.235
   9 H+ + 10 Malonyl-CoA -> 2 H2O + 10 CoA + 10 CO2 + Tetracenomycin F2  (cytosol)
   Genes: IB49_14345
   Note: Included by getKEGGModelForOrganism (using HMMs)

796. malonyl-CoA:acetate malonyltransferase (tetracenomycin-F2-forming) (reversible) (R10960_REV), EC 2.3.1.235
   2 H2O + 10 CoA + 10 CO2 + Tetracenomycin F2 -> 9 H+ + 10 Malonyl-CoA  (cytosol)
   Genes: IB49_14345
   Note: Included by getKEGGModelForOrganism (using HMMs)

797. 4-hydroxybenzoate:[acyl-carrier protein] ligase (AMP-forming) (R11872), EC 6.2.1.50
   ATP + 4-Hydroxybenzoate + Acyl-carrier protein -> Diphosphate + AMP + 4-Hydroxybenzoyl-[acp]  (cytosol)
   Genes: IB49_13605
   Note: Included by getKEGGModelForOrganism (using HMMs)

798. 4-hydroxybenzoate:[acyl-carrier protein] ligase (AMP-forming) (reversible) (R11872_REV), EC 6.2.1.50
   Diphosphate + AMP + 4-Hydroxybenzoyl-[acp] -> ATP + 4-Hydroxybenzoate + Acyl-carrier protein  (cytosol)
   Genes: IB49_13605
   Note: Included by getKEGGModelForOrganism (using HMMs)

799. R11608, EC 6.2.1.50
   ATP + 4-Hydroxybenzoate -> Diphosphate + 4-Hydroxybenzoyl-adenylate  (cytosol)
   Genes: IB49_13605
   Note: Included by getKEGGModelForOrganism (using HMMs)

800. (reversible) (R11608_REV), EC 6.2.1.50
   Diphosphate + 4-Hydroxybenzoyl-adenylate -> ATP + 4-Hydroxybenzoate  (cytosol)
   Genes: IB49_13605
   Note: Included by getKEGGModelForOrganism (using HMMs)

801. R11873, EC 6.2.1.50
   Acyl-carrier protein + 4-Hydroxybenzoyl-adenylate -> AMP + 4-Hydroxybenzoyl-[acp]  (cytosol)
   Genes: IB49_13605
   Note: Included by getKEGGModelForOrganism (using HMMs)

802. (reversible) (R11873_REV), EC 6.2.1.50
   AMP + 4-Hydroxybenzoyl-[acp] -> Acyl-carrier protein + 4-Hydroxybenzoyl-adenylate  (cytosol)
   Genes: IB49_13605
   Note: Included by getKEGGModelForOrganism (using HMMs)

803. GTP:GTP guanylyltransferase (R08057), EC 2.7.7.65
   2 Diphosphate + 3',5'-Cyclic diGMP -> 2 GTP  (cytosol)
   Genes: IB49_15470
   Note: Included by getKEGGModelForOrganism (using HMMs)

804. D-ribose pyranase (R08247), EC 5.4.99.62
   beta-D-Ribopyranose -> beta-D-Ribofuranose  (cytosol)
   Genes: IB49_08680
   Note: Included by getKEGGModelForOrganism (using HMMs)

805. D-ribose pyranase (reversible) (R08247_REV), EC 5.4.99.62
   beta-D-Ribofuranose -> beta-D-Ribopyranose  (cytosol)
   Genes: IB49_08680
   Note: Included by getKEGGModelForOrganism (using HMMs)

806. 2-dehydro-L-idonate:NADP+ 5-oxidoreductase (R08878), EC 1.1.1.274, 1.1.1.346
   NADP+ + 2-Dehydro-L-idonate -> NADPH + H+ + 2,5-Didehydro-D-gluconate  (cytosol)
   Genes: IB49_13225
   Note: Included by getKEGGModelForOrganism (using HMMs)

807. 2-dehydro-L-idonate:NADP+ 5-oxidoreductase (reversible) (R08878_REV), EC 1.1.1.274, 1.1.1.346
   NADPH + H+ + 2,5-Didehydro-D-gluconate -> NADP+ + 2-Dehydro-L-idonate  (cytosol)
   Genes: IB49_13225
   Note: Included by getKEGGModelForOrganism (using HMMs)

808. cyclic bis(3->5')diguanylate 3-guanylylhydrolase (R08991), EC 3.1.4.52
   H2O + 3',5'-Cyclic diGMP -> 5'-Phosphoguanylyl(3'->5')guanosine  (cytosol)
   Genes: IB49_13760
   Note: Included by getKEGGModelForOrganism (using HMMs)

809. cyclic bis(3->5')diguanylate 3-guanylylhydrolase (reversible) (R08991_REV), EC 3.1.4.52
   5'-Phosphoguanylyl(3'->5')guanosine -> H2O + 3',5'-Cyclic diGMP  (cytosol)
   Genes: IB49_13760
   Note: Included by getKEGGModelForOrganism (using HMMs)

810. D-alanine:(R)-lactate ligase (ADP-forming) (R09588), EC 6.1.2.1
   ATP + D-Alanine + (R)-Lactate -> ADP + Orthophosphate + D-Alanyl-(R)-lactate  (cytosol)
   Genes: IB49_11375
   Note: Included by getKEGGModelForOrganism (using HMMs)

811. D-alanine:(R)-lactate ligase (ADP-forming) (reversible) (R09588_REV), EC 6.1.2.1
   ADP + Orthophosphate + D-Alanyl-(R)-lactate -> ATP + D-Alanine + (R)-Lactate  (cytosol)
   Genes: IB49_11375
   Note: Included by getKEGGModelForOrganism (using HMMs)

812. glutaryl-CoA:electron-transfer flavoprotein 2,3-oxidoreductase (R10074), EC 1.3.8.6
   Glutaryl-CoA + Electron-transferring flavoprotein -> Glutaconyl-1-CoA + Reduced electron-transferring flavoprotein  (cytosol)
   Genes: IB49_12835
   Note: Included by getKEGGModelForOrganism (using HMMs)

813. glutaryl-CoA:electron-transfer flavoprotein 2,3-oxidoreductase (reversible) (R10074_REV), EC 1.3.8.6
   Glutaconyl-1-CoA + Reduced electron-transferring flavoprotein -> Glutaryl-CoA + Electron-transferring flavoprotein  (cytosol)
   Genes: IB49_12835
   Note: Included by getKEGGModelForOrganism (using HMMs)

814. (2R,3S)-3-isopropylmalate hydro-lyase (2-isopropylmaleate-forming) (R10170_EXP_1), EC 4.2.1.33
   alpha-Isopropylmalate -> (2R,3S)-3-Isopropylmalate  (cytosol)
   Genes: IB49_05160
   Note: Included by getKEGGModelForOrganism (using HMMs)

815. (2R,3S)-3-isopropylmalate hydro-lyase (2-isopropylmaleate-forming) (reversible) (R10170_REV_EXP_1), EC 4.2.1.33
   (2R,3S)-3-Isopropylmalate -> alpha-Isopropylmalate  (cytosol)
   Genes: IB49_05160
   Note: Included by getKEGGModelForOrganism (using HMMs)

816. (2R,3S)-3-isopropylmalate hydro-lyase (2-isopropylmaleate-forming) (R10170_EXP_2), EC 4.2.1.33
   alpha-Isopropylmalate -> (2R,3S)-3-Isopropylmalate  (cytosol)
   Genes: IB49_05155
   Note: Included by getKEGGModelForOrganism (using HMMs)

817. (2R,3S)-3-isopropylmalate hydro-lyase (2-isopropylmaleate-forming) (reversible) (R10170_REV_EXP_2), EC 4.2.1.33
   (2R,3S)-3-Isopropylmalate -> alpha-Isopropylmalate  (cytosol)
   Genes: IB49_05155
   Note: Included by getKEGGModelForOrganism (using HMMs)

818. L-carnitinyl-CoA hydro-lyase [(E)-4-(trimethylammonio)but-2-enoyl-CoA-forming] (R10675), EC 4.2.1.149
   L-Carnitinyl-CoA -> H2O + (E)-4-(Trimethylammonio)but-2-enoyl-CoA  (cytosol)
   Genes: IB49_18375
   Note: Included by getKEGGModelForOrganism (using HMMs)

819. L-carnitinyl-CoA hydro-lyase [(E)-4-(trimethylammonio)but-2-enoyl-CoA-forming] (reversible) (R10675_REV), EC 4.2.1.149
   H2O + (E)-4-(Trimethylammonio)but-2-enoyl-CoA -> L-Carnitinyl-CoA  (cytosol)
   Genes: IB49_18375
   Note: Included by getKEGGModelForOrganism (using HMMs)

820. L-carnitine:CoA ligase (AMP-forming) (reversible) (R11632_REV), EC 6.2.1.48
   Diphosphate + AMP + L-Carnitinyl-CoA -> ATP + CoA + L-Carnitine  (cytosol)
   Genes: IB49_13605
   Note: Included by getKEGGModelForOrganism (using HMMs)

821. L-carnitine:CoA ligase (AMP-forming) (R11632), EC 6.2.1.48
   ATP + CoA + L-Carnitine -> Diphosphate + AMP + L-Carnitinyl-CoA  (cytosol)
   Genes: IB49_13605
   Note: Included by getKEGGModelForOrganism (using HMMs)

822. 2,3-dihydroxypropane-1-sulfonate:NAD+ 3-oxidoreductase (R10719), EC 1.1.1.373
   NAD+ + 2,3-Dihydroxypropane-1-sulfonate -> NADH + H+ + 2-Hydroxy-3-oxopropane-1-sulfonate  (cytosol)
   Genes: IB49_15410
   Note: Included by getKEGGModelForOrganism (using HMMs)

823. 2,3-dihydroxypropane-1-sulfonate:NAD+ 3-oxidoreductase (reversible) (R10719_REV), EC 1.1.1.373
   NADH + H+ + 2-Hydroxy-3-oxopropane-1-sulfonate -> NAD+ + 2,3-Dihydroxypropane-1-sulfonate  (cytosol)
   Genes: IB49_15410
   Note: Included by getKEGGModelForOrganism (using HMMs)

824. 4-O-beta-D-mannopyranosyl-N-acetyl-D-glucosamine:phosphate alpha-D-mannosyltransferase (R10829), EC 2.4.1.320
   Orthophosphate + beta-D-Mannosyl-1,4-N-acetyl-D-glucosamine -> N-Acetyl-D-glucosamine + D-Mannose 1-phosphate  (cytosol)
   Genes: IB49_08905
   Note: Included by getKEGGModelForOrganism (using HMMs)

825. 4-O-beta-D-mannopyranosyl-N-acetyl-D-glucosamine:phosphate alpha-D-mannosyltransferase (reversible) (R10829_REV), EC 2.4.1.320
   N-Acetyl-D-glucosamine + D-Mannose 1-phosphate -> Orthophosphate + beta-D-Mannosyl-1,4-N-acetyl-D-glucosamine  (cytosol)
   Genes: IB49_08905
   Note: Included by getKEGGModelForOrganism (using HMMs)

826. beta-D-mannopyranosyl-(1->2)-D-mannopyranose:phosphate alpha-D-mannosyltransferase (reversible) (R11398_REV), EC 2.4.1.339
   D-Mannose + D-Mannose 1-phosphate -> Orthophosphate + beta-1,2-Mannobiose  (cytosol)
   Genes: IB49_08905
   Note: Included by getKEGGModelForOrganism (using HMMs)

827. beta-D-mannopyranosyl-(1->2)-D-mannopyranose:phosphate alpha-D-mannosyltransferase (R11398), EC 2.4.1.339
   Orthophosphate + beta-1,2-Mannobiose -> D-Mannose + D-Mannose 1-phosphate  (cytosol)
   Genes: IB49_08905
   Note: Included by getKEGGModelForOrganism (using HMMs)

828. L-alanyl-D-glutamate epimerase (R10938), EC 5.1.1.20
   L-Alanyl-D-glutamate -> L-Alanyl-L-glutamate  (cytosol)
   Genes: IB49_09890
   Note: Included by getKEGGModelForOrganism (using HMMs)

829. L-alanyl-D-glutamate epimerase (reversible) (R10938_REV), EC 5.1.1.20
   L-Alanyl-L-glutamate -> L-Alanyl-D-glutamate  (cytosol)
   Genes: IB49_09890
   Note: Included by getKEGGModelForOrganism (using HMMs)

830. ATP:6-deoxy-6-sulfo-D-fructose 1-phosphotransferase (R10970), EC 2.7.1.184
   ATP + 6-Deoxy-6-sulfo-D-fructose -> ADP + 6-Deoxy-6-sulfo-D-fructose 1-phosphate  (cytosol)
   Genes: IB49_08685
   Note: Included by getKEGGModelForOrganism (using HMMs)

831. ATP:6-deoxy-6-sulfo-D-fructose 1-phosphotransferase (reversible) (R10970_REV), EC 2.7.1.184
   ADP + 6-Deoxy-6-sulfo-D-fructose 1-phosphate -> ATP + 6-Deoxy-6-sulfo-D-fructose  (cytosol)
   Genes: IB49_08685
   Note: Included by getKEGGModelForOrganism (using HMMs)

832. adenosylcobinamide-GDP:alpha-ribazole adenosylcobinamide-phosphotransferase (R11174), EC 2.7.8.26
   N1-(5-Phospho-alpha-D-ribosyl)-5,6-dimethylbenzimidazole + Adenosine-GDP-cobinamide -> H+ + GMP + Adenosylcobalamin 5'-phosphate  (cytosol)
   Genes: IB49_03070
   Note: Included by getKEGGModelForOrganism (using HMMs)

833. adenosylcobinamide-GDP:alpha-ribazole adenosylcobinamide-phosphotransferase (reversible) (R11174_REV), EC 2.7.8.26
   H+ + GMP + Adenosylcobalamin 5'-phosphate -> N1-(5-Phospho-alpha-D-ribosyl)-5,6-dimethylbenzimidazole + Adenosine-GDP-cobinamide  (cytosol)
   Genes: IB49_03070
   Note: Included by getKEGGModelForOrganism (using HMMs)

834. ATP:(S)-4,5-dihydroxypentane-2,3-dione 5-phosphotransferase (R11183), EC 2.7.1.189
   ATP + (S)-4,5-Dihydroxypentane-2,3-dione -> ADP + (4S)-4-Hydroxy-5-phosphooxypentane-2,3-dione  (cytosol)
   Genes: IB49_01370
   Note: Included by getKEGGModelForOrganism (using HMMs)

835. ATP:(S)-4,5-dihydroxypentane-2,3-dione 5-phosphotransferase (reversible) (R11183_REV), EC 2.7.1.189
   ADP + (4S)-4-Hydroxy-5-phosphooxypentane-2,3-dione -> ATP + (S)-4,5-Dihydroxypentane-2,3-dione  (cytosol)
   Genes: IB49_01370
   Note: Included by getKEGGModelForOrganism (using HMMs)

836. L-erythrulose-1-phosphate isomerase (R11332), EC 5.3.1.33
   Erythrulose 1-phosphate -> D-Erythrulose 4-phosphate  (cytosol)
   Genes: IB49_07360
   Note: Included by getKEGGModelForOrganism (using HMMs)

837. L-erythrulose-1-phosphate isomerase (reversible) (R11332_REV), EC 5.3.1.33
   D-Erythrulose 4-phosphate -> Erythrulose 1-phosphate  (cytosol)
   Genes: IB49_07360
   Note: Included by getKEGGModelForOrganism (using HMMs)

838. ATP:erythritol 1-phosphotransferase (R11536), EC 2.7.1.215
   ATP + Erythritol -> ADP + D-Erythritol 1-phosphate  (cytosol)
   Genes: IB49_01370
   Note: Included by getKEGGModelForOrganism (using HMMs)

839. ATP:erythritol 1-phosphotransferase (reversible) (R11536_REV), EC 2.7.1.215
   ADP + D-Erythritol 1-phosphate -> ATP + Erythritol  (cytosol)
   Genes: IB49_01370
   Note: Included by getKEGGModelForOrganism (using HMMs)

840. UDP-alpha-D-galactose:N-acetyl-alpha-D-glucosaminyl-diphospho-ditrans,octacis-undecaprenol 3-alpha-galactosyltransferase (configuration-retaining) (R11599), EC 2.4.1.343
   UDP-alpha-D-galactose + N-Acetyl-D-glucosaminyldiphosphoundecaprenol -> UDP + alpha-D-Gal-(1->3)-alpha-D-GlcNAc-diphospho-ditrans,octacis-undecaprenol  (cytosol)
   Genes: IB49_12975
   Note: Included by getKEGGModelForOrganism (using HMMs)

841. UDP-alpha-D-galactose:N-acetyl-alpha-D-glucosaminyl-diphospho-ditrans,octacis-undecaprenol 3-alpha-galactosyltransferase (configuration-retaining) (reversible) (R11599_REV), EC 2.4.1.343
   UDP + alpha-D-Gal-(1->3)-alpha-D-GlcNAc-diphospho-ditrans,octacis-undecaprenol -> UDP-alpha-D-galactose + N-Acetyl-D-glucosaminyldiphosphoundecaprenol  (cytosol)
   Genes: IB49_12975
   Note: Included by getKEGGModelForOrganism (using HMMs)

842. 2-dehydro-L-erythronate isomerase (R11721), EC 5.3.1.35
   2-Dehydro-L-erythronate -> 3-Dehydro-L-erythronate  (cytosol)
   Genes: IB49_17990
   Note: Included by getKEGGModelForOrganism (using HMMs)

843. 2-dehydro-L-erythronate isomerase (reversible) (R11721_REV), EC 5.3.1.35
   3-Dehydro-L-erythronate -> 2-Dehydro-L-erythronate  (cytosol)
   Genes: IB49_17990
   Note: Included by getKEGGModelForOrganism (using HMMs)

844. 2-dehydro-D-erythronate isomerase (R11722), EC 5.3.1.35
   2-Dehydro-D-erythronate -> 3-Dehydro-L-threonate  (cytosol)
   Genes: IB49_17990
   Note: Included by getKEGGModelForOrganism (using HMMs)

845. 2-dehydro-D-erythronate isomerase (reversible) (R11722_REV), EC 5.3.1.35
   3-Dehydro-L-threonate -> 2-Dehydro-D-erythronate  (cytosol)
   Genes: IB49_17990
   Note: Included by getKEGGModelForOrganism (using HMMs)